A KEGG organism pathway
Organism: Mycolicibacterium neoaurum VKM Ac-1815D (Prokaryotes > Bacteria > Actinomycetota > Mycolicibacterium)
Projected from a reference pathway through KEGG orthologs, so not all of it need apply to this organism.

## Reactions
  Propanoyl-CoA <=> Propenoyl-CoA. Propanoyl-CoA + Oxygen <=> Propenoyl-CoA + Hydrogen peroxide (R12356, EC 1.3.3.6). Catalysed by acyl-CoA oxidase: D174_18625.
  Propenoyl-CoA <=> 3-Hydroxypropionyl-CoA. 3-Hydroxypropionyl-CoA <=> Propenoyl-CoA + H2O (R03045, EC 4.2.1.17). Catalysed by enoyl-CoA hydratase: D174_10420, D174_13415, D174_19695, D174_21610; 3-hydroxyacyl-CoA dehydrogenase / enoyl-CoA hydratase / 3-hydroxybutyryl-CoA epimerase: D174_23300.
  3-Oxopropanoate => Acetyl-CoA. 3-Oxopropanoate + CoA + NAD+ <=> Acetyl-CoA + CO2 + NADH + H+ (R00705, EC 1.2.1.18, 1.2.1.27). Catalysed by malonate-semialdehyde dehydrogenase (acetylating) / methylmalonate-semialdehyde dehydrogenase: D174_00925, D174_06990, D174_09090.
  3-Oxopropanoate => Acetyl-CoA. 3-Oxopropanoate + CoA + NADP+ <=> Acetyl-CoA + CO2 + NADPH + H+ (R00706, EC 1.2.1.18). Catalysed by malonate-semialdehyde dehydrogenase (acetylating) / methylmalonate-semialdehyde dehydrogenase: D174_00925, D174_06990, D174_09090.
  3-Oxopropanoate <=> beta-Alanine. L-Alanine + 3-Oxopropanoate <=> Pyruvate + beta-Alanine (R00907, EC 2.6.1.18). Catalysed by beta-alanine--pyruvate transaminase: D174_16725.
  beta-Alanine <=> 3-Oxopropanoate. beta-Alanine + 2-Oxoglutarate <=> 3-Oxopropanoate + L-Glutamate (R00908, EC 2.6.1.19, 2.6.1.55). Catalysed by 4-aminobutyrate aminotransferase / (S)-3-amino-2-methylpropionate transaminase / 5-aminovalerate transaminase: D174_12545; taurine---2-oxoglutarate transaminase: D174_00930.
  beta-Alanine => Pantothenate. ATP + (R)-Pantoate + beta-Alanine <=> AMP + Diphosphate + Pantothenate (R02473, EC 6.3.2.1). Catalysed by pantoate--beta-alanine ligase: D174_24985.
  L-Aspartate => beta-Alanine. L-Aspartate <=> beta-Alanine + CO2 (R00489, EC 4.1.1.11, 4.1.1.15). Catalysed by aspartate 1-decarboxylase: D174_10030, D174_24980; glutamate decarboxylase: D174_07390.
  3-Aminopropanal => beta-Alanine. 3-Aminopropanal + NAD+ + H2O <=> beta-Alanine + NADH + H+ (R00904, EC 1.2.1.3). Catalysed by aldehyde dehydrogenase (NAD+): D174_01810, D174_02920, D174_04860, D174_13780, D174_15665, D174_16375, D174_23840.
  4-Aminobutyraldehyde => 4-Aminobutanoate. 4-Aminobutyraldehyde + NAD+ + H2O <=> 4-Aminobutanoate + NADH + H+ (R02549, EC 1.2.1.3). Catalysed by aldehyde dehydrogenase (NAD+): D174_01810, D174_02920, D174_04860, D174_13780, D174_15665, D174_16375, D174_23840.
  1,3-Diaminopropane => 3-Aminopropanal. 1,3-Diaminopropane + Oxygen + H2O <=> 3-Aminopropanal + Ammonia + Hydrogen peroxide (R03139, EC 1.4.3.21). Catalysed by primary-amine oxidase: D174_26550.

The pathway described above: beta-Alanine metabolism - Mycolicibacterium neoaurum VKM Ac-1815D
KEGG pathway mne00410
Class: Metabolism > Metabolism of other amino acids
